One subsystem of EMBL GEMs Ruminococcus callidus ATCC 27760, a genome-scale metabolic model of Ruminococcus callidus ATCC 27760: 13 reactions and 5 genes.
The model file names no subsystems; reactions are grouped by the subsystem or pathway that their identifiers have in BiGG, VMH, KEGG or MetaCyc, so a group may be only a fragment of its pathway.

- Acetyl-CoA + Butanoyl-CoA ⇌ 3-Oxohexanoyl-CoA + Coenzyme A in the cytosol. Acetyl-CoA C-acyltransferase (butanoyl-CoA) (r) (EC 2.3.1.9), no gene assigned.
- Acetyl-CoA + ATP + Bicarbonate → ADP + H+ + Malonyl-CoA + Phosphate in the cytosol. Acetyl-CoA carboxylase (EC 6.4.1.2), no gene assigned.
- Acyl carrier protein + Malonyl-CoA ⇌ Coenzyme A + Malonyl-[acyl-carrier protein] in the cytosol. Malonyl-CoA-ACP transacylase (EC 2.3.1.86), encoded by fabD [WP_040648468_1].
- Acetyl-ACP + H+ + Malonyl-[acyl-carrier protein] → Acyl carrier protein + Acetoacetyl-ACP + CO2 in the cytosol. Beta-ketoacyl-ACP synthase (EC 2.3.1.86), encoded by fabF [WP_021683712_1] or ACPB69_RS01060 [WP_021683715_1].
- Acyl carrier protein + Acetyl-CoA ⇌ Acetyl-ACP + Coenzyme A in the cytosol. Acetyl-CoA ACP transacylase (EC 2.3.1.86), encoded by ACPB69_RS12615 [WP_021680897_1] or fabF [WP_021683712_1] or ACPB69_RS01060 [WP_021683715_1] or (ACPB69_RS01060 [WP_021683715_1] and ACPB69_RS01105 [WP_040648466_1]).
- Acetyl-CoA + H+ + Malonyl-[acyl-carrier protein] → Acetoacetyl-ACP + CO2 + Coenzyme A in the cytosol. Beta-ketoacyl-ACP synthase (2) (EC 2.3.1.180), encoded by ACPB69_RS12615 [WP_021680897_1] or fabF [WP_021683712_1] or ACPB69_RS01060 [WP_021683715_1].
- H+ + Malonyl-[acyl-carrier protein] → Acetyl-ACP + CO2 in the cytosol. Malonyl-ACP decarboxylase (EC 4.1.1.87), encoded by fabF [WP_021683712_1] or ACPB69_RS01060 [WP_021683715_1].
- Decanoyl-CoA (n-C10:0CoA) + Flavin adenine dinucleotide oxidized ⇌ Trans-Dec-2-enoyl-CoA + Flavin adenine dinucleotide reduced in the cytosol. Acyl-CoA dehydrogenase (decanoyl-CoA) (EC 1.3.99.3), no gene assigned.
- (S)-3-Hydroxydecanoyl-CoA ⇌ Trans-Dec-2-enoyl-CoA + H2O in the cytosol. 3-hydroxyacyl-CoA dehydratase (3-hydroxydecanoyl-CoA) (EC 4.2.1.74), no gene assigned.
- Tetradecenoyl-CoA (n-C14:1CoA) ⇌ Trans-Tetradec-2-enoyl-CoA in the cytosol. 3-cis-2-trans-enoyl-CoA isomerase (EC 5.3.3.8), no gene assigned.
- (S)-3-Hydroxytetradecanoyl-CoA ⇌ H2O + Trans-Tetradec-2-enoyl-CoA in the cytosol. 3-hydroxyacyl-CoA dehydratase (3-hydroxytetradecanoyl-CoA) (EC 4.2.1.74), no gene assigned.
- 3-Oxodecanoyl-CoA + H+ + Nicotinamide adenine dinucleotide - reduced ⇌ (S)-3-Hydroxydecanoyl-CoA + Nicotinamide adenine dinucleotide in the cytosol. 3-hydroxyacyl-CoA dehydrogenase (3-oxodecanoyl-CoA) (EC 1.1.1.35), no gene assigned.
- 3-Oxotetradecanoyl-CoA + H+ + Nicotinamide adenine dinucleotide - reduced ⇌ (S)-3-Hydroxytetradecanoyl-CoA + Nicotinamide adenine dinucleotide in the cytosol. 3-hydroxyacyl-CoA dehydrogenase (3-oxotetradecanoyl-CoA) (EC 1.1.1.35), no gene assigned.

Subsystem: Membrane Lipid Metabolism